Terpenoid backbone biosynthesis in Lacticaseibacillus paracasei
Subsystem of Lactobacillus paracasei strain DPC2071 (Tjmoutinho/Lactobacillus), a genome-scale metabolic model of Lacticaseibacillus paracasei. It holds 9 reactions and 10 genes.
The model file names no subsystems; reactions are grouped by the subsystem or pathway that their identifiers have in BiGG, VMH, KEGG or MetaCyc, so a group may be only a fragment of its pathway.

reaction | equation | compartment | EC | gene rule | PMID
ATP:(R)-mevalonate 5-phosphotransferase | ATP + Mevalonic acid ⇌ ADP + H+ + 5-phosphomevalonate | cytosol | 2.7.1.36 | 1597__SBML_DOTrSBML_DOT__peg_._1555 | -
ATP:(R)-5-phosphomevalonate phosphotransferase | ATP + H+ + 5-phosphomevalonate ⇌ ADP + 5-diphosphomevalonate | cytosol | 2.7.4.2 | 1597__SBML_DOTrSBML_DOT__peg_._909 | -
ATP:(R)-5-diphosphomevalonate carboxy-lyase (adding ATP; isopentenyl-diphosphate-forming) | ATP + 5-diphosphomevalonate → ADP + Phosphate + CO2 + Isopentenyldiphosphate | cytosol | 4.1.1.33 | 1597__SBML_DOTrSBML_DOT__peg_._1556 | -
trans,trans-Farnesyl-diphosphate:isopentenyl-diphosphate farnesyltranstransferase | Isopentenyldiphosphate + Farnesyldiphosphate → PPi + H+ + Geranylgeranyl diphosphate | cytosol | 2.5.1.29 | (1597__SBML_DOTrSBML_DOT__peg_._2253 or 1597__SBML_DOTrSBML_DOT__peg_._2399) or 1597__SBML_DOTrSBML_DOT__peg_._2398 | -
Isopentenyl-diphosphate delta3-delta2-isomerase | Isopentenyldiphosphate ⇌ DMAPP | cytosol | 5.3.3.2 | 1597__SBML_DOTrSBML_DOT__peg_._1557 | -
Dimethylallyl-diphosphate:isopentenyl-diphosphate | Isopentenyldiphosphate + DMAPP → PPi + H+ + Geranyldiphosphate | cytosol | 2.5.1.1 | 1597__SBML_DOTrSBML_DOT__peg_._1696 | -
Geranyl-diphosphate:isopentenyl-diphosphate geranyltrans-transferase | Isopentenyldiphosphate + Geranyldiphosphate → PPi + H+ + Farnesyldiphosphate | cytosol | 2.5.1.10 | 1597__SBML_DOTrSBML_DOT__peg_._1696 or 1597__SBML_DOTrSBML_DOT__peg_._1696 | -
Undecaprenyl diphosphate synthase | 8 Isopentenyldiphosphate + Farnesyldiphosphate ⇌ 8 PPi + 8 H+ + Bactoprenyl diphosphate | cytosol | 2.5.1.31 | 1597__SBML_DOTrSBML_DOT__peg_._1640 | -
(R)-Mevalonate:NAD+ oxidoreductase (CoA-acetylating) | 2 NAD + CoA + Mevalonic acid ⇌ 2 NADH + 2 H+ + HMG-CoA | cytosol | 1.1.1.88 | 1597__SBML_DOTrSBML_DOT__peg_._1847 | -

Genes: 1597__SBML_DOTrSBML_DOT__peg_._2253, 1597__SBML_DOTrSBML_DOT__peg_._2399, 1597__SBML_DOTrSBML_DOT__peg_._2398, 1597__SBML_DOTrSBML_DOT__peg_._1557, 1597__SBML_DOTrSBML_DOT__peg_._1556, 1597__SBML_DOTrSBML_DOT__peg_._1555, 1597__SBML_DOTrSBML_DOT__peg_._1847, 1597__SBML_DOTrSBML_DOT__peg_._1696, 1597__SBML_DOTrSBML_DOT__peg_._909, 1597__SBML_DOTrSBML_DOT__peg_._1640